Lactobacillus backii strain VTT E-123217 (Tjmoutinho/Lactobacillus): Anthocyanin biosynthesis
Organism: Loigolactobacillus backii
6 reactions and 1 gene.
The model file names no subsystems; reactions are grouped by the subsystem or pathway that their identifiers have in BiGG, VMH, KEGG or MetaCyc, so a group may be only a fragment of its pathway.

reaction | equation | compartment | EC | gene rule | PMID
hydroxycinnamoyl-CoA:anthocyanidin 3,5-diglucoside 5-O-glucoside-6'''-O-hydroxycinnamoyltransferase | 4-Coumaroyl-CoA + Pelargonin ⇌ CoA + Pelargonidin 3-O-beta-D-glucoside 5-O-(6-coumaroyl-beta-D-glucoside) | cytosol | 2.3.1.153 | 375175__SBML_DOTTSBML_DOT__peg_._800 | -
hydroxycinnamoyl-CoA:anthocyanidin 3,5-diglucoside 5-O-glucoside-6'''-O-hydroxycinnamoyltransferase | Caffeoyl-CoA + Cyanin ⇌ CoA + Cyanidin 3-glucoside 5-caffeoylglucoside | cytosol | 2.3.1.153 | 375175__SBML_DOTTSBML_DOT__peg_._800 | -
hydroxycinnamoyl-CoA:anthocyanidin 3,5-diglucoside 5-O-glucoside-6'''-O-hydroxycinnamoyltransferase | Caffeoyl-CoA + Delphin ⇌ CoA + Delphinidin 3-glucoside 5-caffoyl-glucoside | cytosol | 2.3.1.153 | 375175__SBML_DOTTSBML_DOT__peg_._800 | -
hydroxycinnamoyl-CoA:anthocyanidin 3,5-diglucoside 5-O-glucoside-6'''-O-hydroxycinnamoyltransferase | 4-Coumaroyl-CoA + Delphin ⇌ CoA + Delphinidin 3-O-beta-D-glucoside 5-O-(6-coumaroyl-beta-D-glucoside) | cytosol | 2.3.1.153 | 375175__SBML_DOTTSBML_DOT__peg_._800 | -
hydroxycinnamoyl-CoA:anthocyanidin 3,5-diglucoside 5-O-glucoside-6'''-O-hydroxycinnamoyltransferase | Caffeoyl-CoA + Pelargonin ⇌ CoA + Pelargonidin 3-glucoside 5-caffeoylglucoside | cytosol | 2.3.1.153 | 375175__SBML_DOTTSBML_DOT__peg_._800 | -
hydroxycinnamoyl-CoA:anthocyanidin 3,5-diglucoside 5-O-glucoside-6'''-O-hydroxycinnamoyltransferase | 4-Coumaroyl-CoA + Cyanin ⇌ CoA + Cyanidin 3-O-beta-D-glucoside 5-O-(6-coumaroyl-beta-D-glucoside) | cytosol | 2.3.1.153 | 375175__SBML_DOTTSBML_DOT__peg_._800 | -